EICOSANOID METABOLISM in an organism or community that the file does not name
Subsystem of reduced_model_S4 (LewisLabUCSD/iCHO3K), a genome-scale metabolic model of an organism or community that the file does not name. It holds 48 reactions and 42 genes.

- 5-hydroperoxy-6-trans-8,11,14-cis-eicosatetraenoate → h2o + leukotriene a4 cytosol in the cytosol. Arachidonate 5-lipoxygenase (EC 1.13.11.34), encoded by Alox5.
- h2o + leukotriene a4 cytosol → 5,12-dihydroxy-6,8,10,14-eicosatetraenoic acid in the cytosol. Leukotriene A-4 hydrolase (EC 3.3.2.6), encoded by Lta4h.
- H+ + o2 + NADPH + 5,12-dihydroxy-6,8,10,14-eicosatetraenoic acid ⇌ h2o + NADP+ + w-hydroxyl leukotriene b4 in the cytosol. GapFill-R03866, encoded by LOC100755384 or LOC100761725 or LOC100773031 or LOC100773326 or LOC100774306 or LOC100774594.
- NAD+ + w-hydroxyl leukotriene b4 ⇌ H+ + NADH + 20-oxo-leukotriene b4 in the cytosol. Alcohol Dehydrogenase, encoded by Adhfe1 or LOC100767061 or Adh7 or Adh5 or LOC100767633.
- h2o + NAD+ + 20-oxo-leukotriene b4 ⇌ 2 H+ + NADH + w-carboxy leukotriene b4 in the cytosol. RE3012, encoded by Aldh9a1 or LOC100757371.
- H+ + NADPH + w-carboxy leukotriene b4 ⇌ NADP+ + 20-cooh-10,11-dihydro-ltb4 in the cytosol. RE3597, no gene assigned.
- 10,11-dihydro-20-trihydroxy-leukotriene b4 ⇌ H+ + h2o + 20-cooh-10,11-dihydro-ltb4 in the cytosol. RE3437, no gene assigned.
- NAD+ + 5,12-dihydroxy-6,8,10,14-eicosatetraenoic acid ⇌ H+ + NADH + 12-oxo-leukotriene b4 in the cytosol. RE3010, encoded by Chcr2 or LOC100752270 or Chcr1 or Cbr3.
- H+ + NADPH + 12-oxo-leukotriene b4 ⇌ NADP+ + 10,11-dihydro-12-oxo-ltb4 in the cytosol. RE3430, no gene assigned.
- H+ + NADPH + 10,11-dihydro-12-oxo-ltb4 ⇌ NADP+ + 10,11-dihydro-leukotriene b4 in the cytosol. RE3432, encoded by Chcr2 or LOC100752270 or Chcr1 or Cbr3.
- 10,11-dihydro-leukotriene b4 ⇌ 10,11-dihydro-12-epi-leukotriene b4 in the cytosol. RE3431, no gene assigned.
- H+ + o2 + NADPH + 10,11-dihydro-12-epi-leukotriene b4 → h2o + NADP+ + 20-oh-10,11-dihydro-leukotriene b4 in the cytosol. RE3434, no gene assigned.
- H+ + o2 + NADPH + 20-oh-10,11-dihydro-leukotriene b4 → h2o + NADP+ + 10,11-dihydro-20-dihydroxy-ltb4 in the cytosol. RE3436, no gene assigned.
- H+ + o2 + NADPH + 10,11-dihydro-20-dihydroxy-ltb4 → h2o + NADP+ + 10,11-dihydro-20-trihydroxy-leukotriene b4 in the cytosol. RE3435, no gene assigned.
- NADP+ + 10,11-dihydro-12-epi-leukotriene b4 ⇌ H+ + NADPH + 10,11-dihydro-12-oxo-ltb4 in the cytosol. Carbonyl Reductase (NADPH), encoded by LOC100771290 or Cbr3.
- NADP+ + 5,12-dihydroxy-6,8,10,14-eicosatetraenoic acid → H+ + NADPH + 12-oxo-leukotriene b4 in the cytosol. NADP-Dependent Leukotriene B4 12-Hydroxydehydrogenase, encoded by Ptgr1.
- 2 o2 + arachidonic acid → prostaglandin-g2 in the endoplasmic reticulum. Prostaglandin-Endoperoxide Synthase, encoded by Ptgs2 or Ptgs1.
- 2 H+ + prostaglandin-g2 → h2o + prostaglandin h2 in the endoplasmic reticulum. Prostaglandin-Endoperoxide Synthase, encoded by Ptgs2 or Ptgs1.
- prostaglandin h2 → thromboxane a2 in the endoplasmic reticulum. Thromboxane-A synthase (EC 5.3.99.5), encoded by Tbxas1.
- h2o + thromboxane a2 ⇌ thromboxane b2 in the endoplasmic reticulum. Formation of Thromboxane B2, encoded by Slc27a5.
- 2 o2 + dihomo-gamma-linolenic acid (n-6) → prostaglandin g1 in the cytosol. Prostaglandin-Endoperoxide Synthase, encoded by Ptgs2 or Ptgs1.
- reduced glutathione + leukotriene a4 cytosol → leukotriene c4 er in the endoplasmic reticulum. Leukotriene C4 synthase (EC 4.4.1.20), encoded by Mgst2 or Mgst3 or Mgst1.
- h2o + leukotriene c4 er ⇌ l-glutamate(1-) + leukotriene d4 er in the endoplasmic reticulum. Gamma-glutamyltransferase 5 (EC 3.4.19.14), encoded by Ggt5.
- H+ + 2 o2 + NADPH + arachidonic acid → h2o + NADP+ + prostaglandin h2 in the cytosol. Prostaglandin G/H synthase, encoded by Ptgs2 or Ptgs1.
- prostaglandin h2 → prostaglandin e2 in the cytosol. Prostaglandin-E Synthase (EC 5.3.99.3), encoded by Ptges3.
- H+ + NADPH + prostaglandin e2 → NADP+ + prostaglandin f2alpha in the cytosol. Carbonyl reductase [NADPH] 1 (EC 1.1.1.189), encoded by Chcr2 or LOC100752270 or Chcr1 or LOC100753466.
- NAD+ + prostaglandin f2alpha → H+ + NADH + prostaglandin h2 in the cytosol. HMR 1325, no gene assigned.
- H+ + prostaglandin e2 ⇌ h2o + prostaglandin-b2 in the cytosol. RE2069, no gene assigned.
- H+ + prostaglandin e2 ⇌ h2o + prostaglandin-b2 in the cytosol. Prostaglandin-E2 Synthase, encoded by Ptgs2 or Ptgs1.
- 2 o2 + H+ + NADPH + arachidonic acid → h2o + NADP+ + prostaglandin h2 in the endoplasmic reticulum. Prostaglandin G/H synthase, encoded by Ptgs2 or Ptgs1.
- NAD+ + leukotriene b4(1-) ⇌ H+ + NADH + 12-oxo-leukotriene b4 in the mitochondrion. RE3010, encoded by LOC100771290.
- H+ + NADPH + 10,11-dihydro-12-oxo-ltb4 ⇌ NADP+ + 10,11-dihydro-12-epi-leukotriene b4 in the mitochondrion. RE3432, encoded by LOC100771290.
- CoA + atp c10h12n5o13p3 + 10,11-dihydro-12-epi-leukotriene b4 ⇌ amp c10h12n5o7p + diphosphate + 10,11-dihydro-ltb4-coa in the mitochondrion. RE3446, encoded by Acsl6 or Acsl5 or Acsl3 or Acsl1 or Acsl4.
- CoA + atp c10h12n5o13p3 + 10,11-dihydro-leukotriene b4 ⇌ amp c10h12n5o7p + diphosphate + 10,11-dihydro-ltb4-coa in the mitochondrion. Long-Chain-Fatty-Acid Coenzyme A Ligase, encoded by Acsl4 or Acsbg1 or Acsl3 or Acsbg2 or Slc27a2 or Acsl1 or Acsl6 or Acsl5.
- H+ + NADPH + 10,11-dihydro-12-oxo-ltb4 ⇌ NADP+ + 10,11-dihydro-12-epi-leukotriene b4 in the peroxisome. RE3432, encoded by LOC100771290.
- CoA + atp c10h12n5o13p3 + 10,11-dihydro-12-epi-leukotriene b4 ⇌ diphosphate + amp c10h12n5o7p + 10,11-dihydro-ltb4-coa in the peroxisome. RE3446, encoded by Acsl6 or Acsl3 or Acsl1 or Acsl4 or Slc27a2 or Acsl5.
- CoA + atp c10h12n5o13p3 + 10,11-dihydro-leukotriene b4 ⇌ diphosphate + amp c10h12n5o7p + 10,11-dihydro-ltb4-coa in the peroxisome. Long-Chain-Fatty-Acid Coenzyme A Ligase, encoded by Acsl4 or Acsbg1 or Acsl3 or Acsbg2 or Slc27a2 or Acsl1 or Acsl6 or Acsl5.
- o2 + 5,8,11,14,17-eicosapentenoic acid → 5-hydroperoxy-epa in the cytosol. RE3485, no gene assigned.
- 2 H+ + 5-hydroperoxy-epa ⇌ h2o + 5-hepe; 5-hydroxyeicosapentaenoate in the cytosol. RE3493, no gene assigned.
- pgh3 ⇌ prostaglandin e3 in the cytosol. RE3496, no gene assigned.
- prostaglandin h3 ⇌ prostaglandin e3 in the cytosol. Prostaglandin-E Synthase, no gene assigned.
- pgh3 ⇌ prostaglandin e3 in the nucleus. RE3496, encoded by Ptges3.
- prostaglandin h1 ⇌ prostaglandin e1 in the cytosol. RE3587, no gene assigned.
- NADP+ + leukotriene b4(1-) → H+ + NADPH + 12-oxo-leukotriene b4 in the mitochondrion. Carbonyl Reductase (NADPH), encoded by Cbr3.
- H+ + NADPH + 10,11-dihydro-12-oxo-ltb4 → NADP+ + 10,11-dihydro-leukotriene b4 in the mitochondrion. Carbonyl Reductase (NADPH), encoded by Cbr3.
- H+ + NADPH + 10,11-dihydro-12-oxo-ltb4 → NADP+ + 10,11-dihydro-leukotriene b4 in the peroxisome. Carbonyl Reductase (NADPH), encoded by Cbr3.
- 2 H+ + 2 o2 + NADPH + 5,8,11,14,17-eicosapentenoic acid → h2o + NADP+ + prostaglandin h3 in the cytosol. Prostaglandin-Endoperoxide Synthase, encoded by Ptgs2 or Ptgs1.
- NAD+ + thromboxane-b2 → H+ + NADH + 11-Dehydro-thromboxane B2 in the cytosol. NAD Dependent 11-Hydroxythromboxane B2 Dehydrogenase, encoded by LOC100757658 or Aldh7a1 or Aldh9a1 or Aldh1b1.

Genes: Alox5, Chcr2, LOC100752270, Chcr1, LOC100753466, Ggt5, LOC100755384, LOC100761725, LOC100773031, LOC100773326, LOC100774306, LOC100774594, Ptgs2, Ptgs1, Lta4h, Mgst2, Mgst3, Mgst1, Ptges3, Cbr3, LOC100771290, Aldh9a1, LOC100757371, Acsl6, Acsl5, Acsl3, Acsl1, Acsl4, Slc27a2, Tbxas1, Adhfe1, LOC100767061, Adh7, Adh5, LOC100767633, Acsbg1, Acsbg2, Ptgr1, LOC100757658, Aldh7a1, Aldh1b1, Slc27a5